One subsystem of Gut microbiome atlas model msp_0205, a genome-scale metabolic model of Firmicutes bacterium CAG:124 (metagenomic species pangenome msp_0205): 30 reactions.
The model file names no subsystems; reactions are grouped by the subsystem or pathway that their identifiers have in BiGG, VMH, KEGG or MetaCyc, so a group may be only a fragment of its pathway.

1. L-Arginine carboxy-lyase, EC 4.1.1.19
   L-Arginine + H+ => CO2 + Agmatine  (cytosol)

2. Agmatine amidinohydrolase, EC 3.5.3.11
   H2O + Agmatine => Urea + Putrescine  (cytosol)

3. Acetyl-CoA:alkane-alpha,omega-diamine N-acetyltransferase, EC 2.3.1.57
   Acetyl-CoA + Putrescine => CoA + H+ + N-Acetylputrescine  (cytosol)

4. Agmatine iminohydrolase, EC 3.5.3.12
   H2O + Agmatine => NH3 + N-Carbamoylputrescine  (cytosol)

5. N-Carbamoylputrescine amidohydrolase, EC 3.5.1.53
   H2O + 2 H+ + N-Carbamoylputrescine => CO2 + NH3 + Putrescine  (cytosol)

6. N2-Acetyl-L-ornithine amidohydrolase, EC 3.5.1.14, 3.5.1.16
   H2O + N-Acetylornithine => Acetate + Ornithine  (cytosol)

7. L-Ornithine:2-oxo-acid aminotransferase, EC 2.6.1.13
   2-Oxoglutarate + Ornithine <=> L-Glutamate + L-Glutamate5-semialdehyde  (cytosol)

8. ATP:L-glutamate 5-phosphotransferase, EC 2.7.2.11
   ATP + L-Glutamate + H+ <=> ADP + L-Glutamyl 5-phosphate  (cytosol)

9. L-Glutamate-5-semialdehyde:NADP+ 5-oxidoreductase (phosphorylationg), EC 1.2.1.41
   NADP + Phosphate + L-Glutamate5-semialdehyde <=> NADPH + L-Glutamyl 5-phosphate  (cytosol)

10. Acetyl-CoA:L-glutamate N-acetyltransferase, EC 2.3.1.1
   Acetyl-CoA + L-Glutamate => CoA + H+ + N-Acetyl-L-glutamate  (cytosol)

11. N2-Acetyl-L-ornithine:L-glutamate N-acetyltransferase, EC 2.3.1.35
   L-Glutamate + N-Acetylornithine <=> Ornithine + N-Acetyl-L-glutamate  (cytosol)

12. L-Ornithine carboxy-lyase, EC 4.1.1.17
   Ornithine + H+ => CO2 + Putrescine  (cytosol)

13. L-Ornithine ammonia-lyase(cyclizing), EC 4.3.1.12
   Ornithine => NH3 + H+ + L-Proline  (cytosol)

14. L-Proline:NAD+ 5-oxidoreductase, EC 1.5.1.2
   NAD + L-Proline <=> NADH + H+ + 1-Pyrroline-5-carboxylate  (cytosol)

15. L-Proline:NADP+ 5-oxidoreductase, EC 1.5.1.2
   NADP + L-Proline <=> NADPH + H+ + 1-Pyrroline-5-carboxylate  (cytosol)

16. L-Proline racemase, EC 5.1.1.4
   L-Proline <=> D-Proline  (cytosol)

17. Carbamoyl-phosphate:L-ornithine carbamoyltransferase, EC 2.1.3.3
   Ornithine + Carbamoylphosphate => Phosphate + 2 H+ + Citrulline  (cytosol)

18. L-Arginine,NADPH:oxygen oxidoreductase (nitric-oxide-forming), EC 1.14.13.39
   3 NADPH + 4 O2 + 2 L-Arginine + 3 H+ <=> 4 H2O + 3 NADP + 2 Citrulline + 2 NO  (cytosol)

19. ATP:N-acetyl-L-glutamate 5-phosphotransferase, EC 2.7.2.8
   ATP + H+ + N-Acetyl-L-glutamate <=> ADP + n-acetylglutamyl-phosphate  (cytosol)

20. N-Acetyl-L-glutamate-5-semialdehyde:NADP+ 5-oxidoreductase, EC 1.2.1.38
   NADP + Phosphate + 2-Acetamido-5-oxopentanoate <=> NADPH + n-acetylglutamyl-phosphate  (cytosol)

21. N2-Acetyl-L-ornithine:2-oxoglutarate aminotransferase, EC 2.6.1.11
   2-Oxoglutarate + N-Acetylornithine <=> L-Glutamate + 2-Acetamido-5-oxopentanoate  (cytosol)

22. Creatinine amidohydrolase, EC 3.5.2.10
   H2O + Creatinine => Creatine  (cytosol)

23. 4-Aminobutyraldehyde:NAD+ oxidoreductase, EC 1.2.1.3
   H2O + NADP + 4-Aminobutanal => NADPH + 2 H+ + GABA  (cytosol)

24. 4-aminobutanal:NAD+ 1-oxidoreductase, EC 1.2.1.19, 1.2.1.3
   H2O + NAD + 4-Aminobutanal => NADH + 2 H+ + GABA  (cytosol)

25. 4-Guanidinobutanamide amidohydrolase, EC 3.5.1.4
   H2O + 4-Guanidinobutanamide => NH3 + 4-Guanidinobutanoate  (cytosol)

26. trans-4-Hydroxy-L-proline:NAD+ 5-oxidoreductase, EC 1.5.1.2, 1.5.1.12
   NAD + trans-4-Hydroxy-L-proline <=> NADH + H+ + 3-Hydroxy-L-1-pyrroline-5-carboxylate  (cytosol)

27. trans-4-Hydroxy-L-proline:NADP+ 5-oxidoreductase, EC 1.5.1.2, 1.5.1.12
   NADP + trans-4-Hydroxy-L-proline <=> NADPH + H+ + 3-Hydroxy-L-1-pyrroline-5-carboxylate  (cytosol)

28. N4-Acetylaminobutanal:NAD+ oxidoreductase, EC 1.2.1.3
   H2O + NAD + N4-Acetylaminobutanal => NADH + 2 H+ + 4-Acetamidobutanoate  (cytosol)

29. carbamoyl-phosphate:N2-acetyl-L-ornithine carbamoyltransferase, EC 2.1.3.9
   Carbamoylphosphate + N-Acetylornithine => Phosphate + 2 H+ + N-Acetyl-L-citrulline  (cytosol)

30. rxn05124, EC 1.4.3.-
   H2O + O2 + gamma-L-Glutamylputrescine => NH3 + H2O2 + gamma-glutamyl-gamma-butyraldehyde  (cytosol)

Subsystem: Arginine and proline metabolism